Metabolic pathways - Achromobacter spanius (part 1 of 9)
KEGG pathway asw01100
Organism: Achromobacter spanius (Prokaryotes > Bacteria > Betaproteobacteria > Achromobacter)
Genes are placed on KEGG's reference pathway by orthology. The organism may not use every step.
Class: Pathway map

Fatty acid biosynthesis, elongation (module M00083, complete in this genome):
Step 1: Acetyl-[acyl-carrier protein] + Malonyl-[acyl-carrier protein] <=> Acetoacetyl-[acp]. Acetyl-[acyl-carrier protein] + Malonyl-[acyl-carrier protein] <=> Acetoacetyl-[acp] + CO2 + Acyl-carrier protein (R04355, EC 2.3.1.179, 2.3.1.41). Catalysed by 3-oxoacyl-[acyl-carrier-protein] synthase I: CVS48_15420; 3-oxoacyl-[acyl-carrier-protein] synthase II: CVS48_15405, fabF (CVS48_28305).
Step 2: Acetoacetyl-[acp] <=> (3R)-3-Hydroxybutanoyl-[acyl-carrier protein]. (3R)-3-Hydroxybutanoyl-[acyl-carrier protein] + NADP+ <=> Acetoacetyl-[acp] + NADPH + H+ (R04533, EC 1.1.1.100). Catalysed by 3-oxoacyl-[acyl-carrier protein] reductase: CVS48_02240, CVS48_02395, CVS48_09030, CVS48_09215, CVS48_09320, fabG (CVS48_10240), CVS48_11200, CVS48_13635, CVS48_13950, CVS48_14115, CVS48_15410, CVS48_15830, CVS48_15980, CVS48_20845, CVS48_22615, CVS48_25885, fabG (CVS48_28315).
Step 3: (3R)-3-Hydroxybutanoyl-[acyl-carrier protein] <=> But-2-enoyl-[acyl-carrier protein]. (3R)-3-Hydroxybutanoyl-[acyl-carrier protein] <=> But-2-enoyl-[acyl-carrier protein] + H2O (R04428, EC 4.2.1.59). Catalysed by 3-hydroxyacyl-[acyl-carrier-protein] dehydratase: fabZ (CVS48_17175).
Step 4: But-2-enoyl-[acyl-carrier protein] <=> Butyryl-[acp]. Butyryl-[acp] + NAD+ <=> But-2-enoyl-[acyl-carrier protein] + NADH + H+ (R04429, EC 1.3.1.9). Catalysed by enoyl-[acyl-carrier protein] reductase I: CVS48_02860, CVS48_13155; enoyl-[acyl-carrier protein] reductase / trans-2-enoyl-CoA reductase (NAD+): CVS48_19680; enoyl-[acyl-carrier protein] reductase II: CVS48_25215. Alternatively: Butyryl-[acp] + NADP+ <=> But-2-enoyl-[acyl-carrier protein] + NADPH + H+ (R04430, EC 1.3.1.10). Catalysed by enoyl-[acyl-carrier protein] reductase I: CVS48_02860, CVS48_13155.
Step 5: Butyryl-[acp] + Malonyl-[acyl-carrier protein] <=> 3-Oxohexanoyl-[acp]. Butyryl-[acp] + Malonyl-[acyl-carrier protein] <=> 3-Oxohexanoyl-[acp] + CO2 + Acyl-carrier protein (R04952, EC 2.3.1.179, 2.3.1.41). Catalysed by 3-oxoacyl-[acyl-carrier-protein] synthase I: CVS48_15420; 3-oxoacyl-[acyl-carrier-protein] synthase II: CVS48_15405, fabF.
Step 6: 3-Oxohexanoyl-[acp] <=> (3R)-3-Hydroxyhexanoyl-[acyl-carrier protein]. (3R)-3-Hydroxyhexanoyl-[acyl-carrier protein] + NADP+ <=> 3-Oxohexanoyl-[acp] + NADPH + H+ (R04953, EC 1.1.1.100). Catalysed by 3-oxoacyl-[acyl-carrier protein] reductase: CVS48_02240, CVS48_02395, CVS48_09030, CVS48_09215, CVS48_09320, fabG, CVS48_11200, CVS48_13635, CVS48_13950, CVS48_14115, CVS48_15410, CVS48_15830, CVS48_15980, CVS48_20845, CVS48_22615, CVS48_25885.
Step 7: (3R)-3-Hydroxyhexanoyl-[acyl-carrier protein] <=> trans-Hex-2-enoyl-[acp]. (3R)-3-Hydroxyhexanoyl-[acyl-carrier protein] <=> trans-Hex-2-enoyl-[acp] + H2O (R04954, EC 4.2.1.59). Catalysed by 3-hydroxyacyl-[acyl-carrier-protein] dehydratase: fabZ.
Step 8: trans-Hex-2-enoyl-[acp] <=> Hexanoyl-[acp]. Hexanoyl-[acp] + NAD+ <=> trans-Hex-2-enoyl-[acp] + NADH + H+ (R04955, EC 1.3.1.9). Catalysed by enoyl-[acyl-carrier protein] reductase I: CVS48_02860, CVS48_13155; enoyl-[acyl-carrier protein] reductase / trans-2-enoyl-CoA reductase (NAD+): CVS48_19680; enoyl-[acyl-carrier protein] reductase II: CVS48_25215. Alternatively: Hexanoyl-[acp] + NADP+ <=> trans-Hex-2-enoyl-[acp] + NADPH + H+ (R04956, EC 1.3.1.10). Catalysed by enoyl-[acyl-carrier protein] reductase I: CVS48_02860, CVS48_13155.
Step 9: Hexanoyl-[acp] + Malonyl-[acyl-carrier protein] <=> 3-Oxooctanoyl-[acp]. Hexanoyl-[acp] + Malonyl-[acyl-carrier protein] <=> 3-Oxooctanoyl-[acp] + CO2 + Acyl-carrier protein (R04957, EC 2.3.1.179, 2.3.1.41). Catalysed by 3-oxoacyl-[acyl-carrier-protein] synthase I: CVS48_15420; 3-oxoacyl-[acyl-carrier-protein] synthase II: CVS48_15405, fabF.
Step 10: 3-Oxooctanoyl-[acp] <=> (3R)-3-Hydroxyoctanoyl-[acyl-carrier protein]. (3R)-3-Hydroxyoctanoyl-[acyl-carrier protein] + NADP+ <=> 3-Oxooctanoyl-[acp] + NADPH + H+ (R04536, EC 1.1.1.100). Catalysed by 3-oxoacyl-[acyl-carrier protein] reductase: CVS48_02240, CVS48_02395, CVS48_09030, CVS48_09215, CVS48_09320, fabG, CVS48_11200, CVS48_13635, CVS48_13950, CVS48_14115, CVS48_15410, CVS48_15830, CVS48_15980, CVS48_20845, CVS48_22615, CVS48_25885.
Step 11: (3R)-3-Hydroxyoctanoyl-[acyl-carrier protein] <=> trans-Oct-2-enoyl-[acp]. (3R)-3-Hydroxyoctanoyl-[acyl-carrier protein] <=> trans-Oct-2-enoyl-[acp] + H2O (R04537, EC 4.2.1.59). Catalysed by 3-hydroxyacyl-[acyl-carrier-protein] dehydratase: fabZ.
Step 12: trans-Oct-2-enoyl-[acp] <=> Octanoyl-[acp]. Octanoyl-[acp] + NAD+ <=> trans-Oct-2-enoyl-[acp] + NADH + H+ (R04958, EC 1.3.1.9). Catalysed by enoyl-[acyl-carrier protein] reductase I: CVS48_02860, CVS48_13155; enoyl-[acyl-carrier protein] reductase / trans-2-enoyl-CoA reductase (NAD+): CVS48_19680; enoyl-[acyl-carrier protein] reductase II: CVS48_25215. Alternatively: Octanoyl-[acp] + NADP+ <=> trans-Oct-2-enoyl-[acp] + NADPH + H+ (R04959, EC 1.3.1.10). Catalysed by enoyl-[acyl-carrier protein] reductase I: CVS48_02860, CVS48_13155.
Step 13: Octanoyl-[acp] + Malonyl-[acyl-carrier protein] <=> 3-Oxodecanoyl-[acp]. Octanoyl-[acp] + Malonyl-[acyl-carrier protein] <=> 3-Oxodecanoyl-[acp] + CO2 + Acyl-carrier protein (R04960, EC 2.3.1.179, 2.3.1.41). Catalysed by 3-oxoacyl-[acyl-carrier-protein] synthase I: CVS48_15420; 3-oxoacyl-[acyl-carrier-protein] synthase II: CVS48_15405, fabF.
Step 14: 3-Oxodecanoyl-[acp] <=> (3R)-3-Hydroxydecanoyl-[acyl-carrier protein]. (3R)-3-Hydroxydecanoyl-[acyl-carrier protein] + NADP+ <=> 3-Oxodecanoyl-[acp] + NADPH (R04534, EC 1.1.1.100). Catalysed by 3-oxoacyl-[acyl-carrier protein] reductase: CVS48_02240, CVS48_02395, CVS48_09030, CVS48_09215, CVS48_09320, fabG, CVS48_11200, CVS48_13635, CVS48_13950, CVS48_14115, CVS48_15410, CVS48_15830, CVS48_15980, CVS48_20845, CVS48_22615, CVS48_25885.
Step 15: (3R)-3-Hydroxydecanoyl-[acyl-carrier protein] <=> trans-Dec-2-enoyl-[acp]. (3R)-3-Hydroxydecanoyl-[acyl-carrier protein] <=> trans-Dec-2-enoyl-[acp] + H2O (R04535, EC 4.2.1.59). Catalysed by 3-hydroxyacyl-[acyl-carrier-protein] dehydratase: fabZ.
Step 16: trans-Dec-2-enoyl-[acp] <=> Decanoyl-[acp]. Decanoyl-[acp] + NAD+ <=> trans-Dec-2-enoyl-[acp] + NADH + H+ (R04961, EC 1.3.1.9). Catalysed by enoyl-[acyl-carrier protein] reductase I: CVS48_02860, CVS48_13155; enoyl-[acyl-carrier protein] reductase / trans-2-enoyl-CoA reductase (NAD+): CVS48_19680; enoyl-[acyl-carrier protein] reductase II: CVS48_25215. Alternatively: Decanoyl-[acp] + NADP+ <=> trans-Dec-2-enoyl-[acp] + NADPH + H+ (R04962, EC 1.3.1.10). Catalysed by enoyl-[acyl-carrier protein] reductase I: CVS48_02860, CVS48_13155.
Step 17: Decanoyl-[acp] + Malonyl-[acyl-carrier protein] <=> 3-Oxododecanoyl-[acp]. Decanoyl-[acp] + Malonyl-[acyl-carrier protein] <=> 3-Oxododecanoyl-[acp] + CO2 + Acyl-carrier protein (R04963, EC 2.3.1.179, 2.3.1.41). Catalysed by 3-oxoacyl-[acyl-carrier-protein] synthase I: CVS48_15420; 3-oxoacyl-[acyl-carrier-protein] synthase II: CVS48_15405, fabF.
Step 18: 3-Oxododecanoyl-[acp] <=> (3R)-3-Hydroxydodecanoyl-[acyl-carrier protein]. (3R)-3-Hydroxydodecanoyl-[acyl-carrier protein] + NADP+ <=> 3-Oxododecanoyl-[acp] + NADPH + H+ (R04964, EC 1.1.1.100). Catalysed by 3-oxoacyl-[acyl-carrier protein] reductase: CVS48_02240, CVS48_02395, CVS48_09030, CVS48_09215, CVS48_09320, fabG, CVS48_11200, CVS48_13635, CVS48_13950, CVS48_14115, CVS48_15410, CVS48_15830, CVS48_15980, CVS48_20845, CVS48_22615, CVS48_25885.
Step 19: (3R)-3-Hydroxydodecanoyl-[acyl-carrier protein] <=> trans-Dodec-2-enoyl-[acp]. (3R)-3-Hydroxydodecanoyl-[acyl-carrier protein] <=> trans-Dodec-2-enoyl-[acp] + H2O (R04965, EC 4.2.1.59). Catalysed by 3-hydroxyacyl-[acyl-carrier-protein] dehydratase: fabZ.
Step 20: trans-Dodec-2-enoyl-[acp] <=> Dodecanoyl-[acyl-carrier protein]. Dodecanoyl-[acyl-carrier protein] + NAD+ <=> trans-Dodec-2-enoyl-[acp] + NADH + H+ (R04724, EC 1.3.1.9). Catalysed by enoyl-[acyl-carrier protein] reductase I: CVS48_02860, CVS48_13155; enoyl-[acyl-carrier protein] reductase / trans-2-enoyl-CoA reductase (NAD+): CVS48_19680; enoyl-[acyl-carrier protein] reductase II: CVS48_25215. Alternatively: Dodecanoyl-[acyl-carrier protein] + NADP+ <=> trans-Dodec-2-enoyl-[acp] + NADPH + H+ (R04725, EC 1.3.1.10). Catalysed by enoyl-[acyl-carrier protein] reductase I: CVS48_02860, CVS48_13155.
Step 21: Dodecanoyl-[acyl-carrier protein] + Malonyl-[acyl-carrier protein] <=> 3-Oxotetradecanoyl-[acp]. Dodecanoyl-[acyl-carrier protein] + Malonyl-[acyl-carrier protein] <=> 3-Oxotetradecanoyl-[acp] + CO2 + Acyl-carrier protein (R04726, EC 2.3.1.179, 2.3.1.41). Catalysed by 3-oxoacyl-[acyl-carrier-protein] synthase I: CVS48_15420; 3-oxoacyl-[acyl-carrier-protein] synthase II: CVS48_15405, fabF.
Step 22: 3-Oxotetradecanoyl-[acp] <=> (3R)-3-Hydroxytetradecanoyl-[acyl-carrier protein]. (3R)-3-Hydroxytetradecanoyl-[acyl-carrier protein] + NADP+ <=> 3-Oxotetradecanoyl-[acp] + NADPH + H+ (R04566, EC 1.1.1.100). Catalysed by 3-oxoacyl-[acyl-carrier protein] reductase: CVS48_02240, CVS48_02395, CVS48_09030, CVS48_09215, CVS48_09320, fabG, CVS48_11200, CVS48_13635, CVS48_13950, CVS48_14115, CVS48_15410, CVS48_15830, CVS48_15980, CVS48_20845, CVS48_22615, CVS48_25885.
Step 23: (3R)-3-Hydroxytetradecanoyl-[acyl-carrier protein] <=> trans-Tetradec-2-enoyl-[acp]. (3R)-3-Hydroxytetradecanoyl-[acyl-carrier protein] <=> trans-Tetradec-2-enoyl-[acp] + H2O (R04568, EC 4.2.1.59). Catalysed by 3-hydroxyacyl-[acyl-carrier-protein] dehydratase: fabZ.
Step 24: trans-Tetradec-2-enoyl-[acp] <=> Tetradecanoyl-[acp]. Tetradecanoyl-[acp] + NAD+ <=> trans-Tetradec-2-enoyl-[acp] + NADH + H+ (R04966, EC 1.3.1.9). Catalysed by enoyl-[acyl-carrier protein] reductase I: CVS48_02860, CVS48_13155; enoyl-[acyl-carrier protein] reductase / trans-2-enoyl-CoA reductase (NAD+): CVS48_19680; enoyl-[acyl-carrier protein] reductase II: CVS48_25215. Alternatively: Tetradecanoyl-[acp] + NADP+ <=> trans-Tetradec-2-enoyl-[acp] + NADPH + H+ (R04967, EC 1.3.1.10). Catalysed by enoyl-[acyl-carrier protein] reductase I: CVS48_02860, CVS48_13155.
Step 25: Tetradecanoyl-[acp] + Malonyl-[acyl-carrier protein] <=> 3-Oxohexadecanoyl-[acp]. Tetradecanoyl-[acp] + Malonyl-[acyl-carrier protein] <=> 3-Oxohexadecanoyl-[acp] + CO2 + Acyl-carrier protein (R04968, EC 2.3.1.179, 2.3.1.41). Catalysed by 3-oxoacyl-[acyl-carrier-protein] synthase I: CVS48_15420; 3-oxoacyl-[acyl-carrier-protein] synthase II: CVS48_15405, fabF.
Step 26: 3-Oxohexadecanoyl-[acp] <=> (3R)-3-Hydroxypalmitoyl-[acyl-carrier protein]. (3R)-3-Hydroxypalmitoyl-[acyl-carrier protein] + NADP+ <=> 3-Oxohexadecanoyl-[acp] + NADPH + H+ (R04543, EC 1.1.1.100). Catalysed by 3-oxoacyl-[acyl-carrier protein] reductase: CVS48_02240, CVS48_02395, CVS48_09030, CVS48_09215, CVS48_09320, fabG, CVS48_11200, CVS48_13635, CVS48_13950, CVS48_14115, CVS48_15410, CVS48_15830, CVS48_15980, CVS48_20845, CVS48_22615, CVS48_25885.
Step 27: (3R)-3-Hydroxypalmitoyl-[acyl-carrier protein] <=> trans-Hexadec-2-enoyl-[acp]. (3R)-3-Hydroxypalmitoyl-[acyl-carrier protein] <=> trans-Hexadec-2-enoyl-[acp] + H2O (R04544, EC 4.2.1.59). Catalysed by 3-hydroxyacyl-[acyl-carrier-protein] dehydratase: fabZ.
Step 28: trans-Hexadec-2-enoyl-[acp] <=> Hexadecanoyl-[acp]. Hexadecanoyl-[acp] + NAD+ <=> trans-Hexadec-2-enoyl-[acp] + NADH + H+ (R04969, EC 1.3.1.9). Catalysed by enoyl-[acyl-carrier protein] reductase I: CVS48_02860, CVS48_13155; enoyl-[acyl-carrier protein] reductase / trans-2-enoyl-CoA reductase (NAD+): CVS48_19680; enoyl-[acyl-carrier protein] reductase II: CVS48_25215. Alternatively: Hexadecanoyl-[acp] + NADP+ <=> trans-Hexadec-2-enoyl-[acp] + NADPH + H+ (R04970, EC 1.3.1.10). Catalysed by enoyl-[acyl-carrier protein] reductase I: CVS48_02860, CVS48_13155.

beta-Oxidation (module M00087, complete in this genome):
Step 1: Palmitoyl-CoA <=> trans-Hexadec-2-enoyl-CoA. Palmitoyl-CoA + FAD <=> trans-Hexadec-2-enoyl-CoA + FADH2 (R01279, EC 1.3.8.7, 1.3.8.8, 1.3.99.-). Catalysed by acyl-CoA dehydrogenase: CVS48_01205, CVS48_09765, CVS48_11225, CVS48_17050, CVS48_19505, CVS48_23445; long-chain-acyl-CoA dehydrogenase: CVS48_25880; acyl-CoA dehydrogenase: CVS48_23840.
Step 2: trans-Hexadec-2-enoyl-CoA <=> (S)-3-Hydroxyhexadecanoyl-CoA. (S)-3-Hydroxyhexadecanoyl-CoA <=> trans-Hexadec-2-enoyl-CoA + H2O (R04738, EC 4.2.1.17). Catalysed by enoyl-CoA hydratase: CVS48_04135; 3-hydroxyacyl-CoA dehydrogenase / enoyl-CoA hydratase / 3-hydroxybutyryl-CoA epimerase: CVS48_23850.
Step 3: (S)-3-Hydroxyhexadecanoyl-CoA <=> 3-Oxopalmitoyl-CoA. (S)-3-Hydroxyhexadecanoyl-CoA + NAD+ <=> 3-Oxopalmitoyl-CoA + NADH + H+ (R04737, EC 1.1.1.35). Catalysed by 3-hydroxyacyl-CoA dehydrogenase / enoyl-CoA hydratase / 3-hydroxybutyryl-CoA epimerase: CVS48_23850; 3-hydroxyacyl-CoA dehydrogenase: CVS48_20600, CVS48_23860, CVS48_25570.
Step 4: 3-Oxopalmitoyl-CoA <=> Tetradecanoyl-CoA + Acetyl-CoA. Tetradecanoyl-CoA + Acetyl-CoA <=> CoA + 3-Oxopalmitoyl-CoA (R03991, EC 2.3.1.16). Catalysed by acetyl-CoA acyltransferase: CVS48_08650, CVS48_20605, CVS48_21835, CVS48_23865.
Step 5: Tetradecanoyl-CoA <=> trans-Tetradec-2-enoyl-CoA. Tetradecanoyl-CoA + FAD <=> trans-Tetradec-2-enoyl-CoA + FADH2 (R03990, EC 1.3.8.7, 1.3.8.8, 1.3.99.-). Catalysed by acyl-CoA dehydrogenase: CVS48_01205, CVS48_09765, CVS48_11225, CVS48_17050, CVS48_19505, CVS48_23445; long-chain-acyl-CoA dehydrogenase: CVS48_25880; acyl-CoA dehydrogenase: CVS48_23840.
Step 6: trans-Tetradec-2-enoyl-CoA <=> (S)-3-Hydroxytetradecanoyl-CoA. (S)-3-Hydroxytetradecanoyl-CoA <=> trans-Tetradec-2-enoyl-CoA + H2O (R04740, EC 4.2.1.17). Catalysed by enoyl-CoA hydratase: CVS48_04135; 3-hydroxyacyl-CoA dehydrogenase / enoyl-CoA hydratase / 3-hydroxybutyryl-CoA epimerase: CVS48_23850.
Step 7: (S)-3-Hydroxytetradecanoyl-CoA <=> 3-Oxotetradecanoyl-CoA. (S)-3-Hydroxytetradecanoyl-CoA + NAD+ <=> 3-Oxotetradecanoyl-CoA + NADH (R04739, EC 1.1.1.35). Catalysed by 3-hydroxyacyl-CoA dehydrogenase / enoyl-CoA hydratase / 3-hydroxybutyryl-CoA epimerase: CVS48_23850; 3-hydroxyacyl-CoA dehydrogenase: CVS48_20600, CVS48_23860, CVS48_25570.
Step 8: 3-Oxotetradecanoyl-CoA <=> Lauroyl-CoA + Acetyl-CoA. Lauroyl-CoA + Acetyl-CoA <=> CoA + 3-Oxotetradecanoyl-CoA (R03858, EC 2.3.1.16). Catalysed by acetyl-CoA acyltransferase: CVS48_08650, CVS48_20605, CVS48_21835, CVS48_23865.
Step 9: Lauroyl-CoA <=> 2-trans-Dodecenoyl-CoA. Lauroyl-CoA + FAD <=> 2-trans-Dodecenoyl-CoA + FADH2 (R03857, EC 1.3.8.7, 1.3.8.8, 1.3.99.-). Catalysed by acyl-CoA dehydrogenase: CVS48_01205, CVS48_09765, CVS48_11225, CVS48_17050, CVS48_19505, CVS48_23445; long-chain-acyl-CoA dehydrogenase: CVS48_25880; acyl-CoA dehydrogenase: CVS48_23840.
Step 10: 2-trans-Dodecenoyl-CoA <=> (S)-3-Hydroxydodecanoyl-CoA. (S)-3-Hydroxydodecanoyl-CoA <=> 2-trans-Dodecenoyl-CoA + H2O (R04170, EC 4.2.1.17). Catalysed by enoyl-CoA hydratase: CVS48_04135; 3-hydroxyacyl-CoA dehydrogenase / enoyl-CoA hydratase / 3-hydroxybutyryl-CoA epimerase: CVS48_23850.
Step 11: (S)-3-Hydroxydodecanoyl-CoA <=> 3-Oxododecanoyl-CoA. (S)-3-Hydroxydodecanoyl-CoA + NAD+ <=> 3-Oxododecanoyl-CoA + NADH + H+ (R04741, EC 1.1.1.35). Catalysed by 3-hydroxyacyl-CoA dehydrogenase / enoyl-CoA hydratase / 3-hydroxybutyryl-CoA epimerase: CVS48_23850; 3-hydroxyacyl-CoA dehydrogenase: CVS48_20600, CVS48_23860, CVS48_25570.
Step 12: 3-Oxododecanoyl-CoA <=> Decanoyl-CoA + Acetyl-CoA. Decanoyl-CoA + Acetyl-CoA <=> CoA + 3-Oxododecanoyl-CoA (R04742, EC 2.3.1.16). Catalysed by acetyl-CoA acyltransferase: CVS48_08650, CVS48_20605, CVS48_21835, CVS48_23865.
Step 13: Decanoyl-CoA <=> trans-Dec-2-enoyl-CoA. Decanoyl-CoA + FAD <=> trans-Dec-2-enoyl-CoA + FADH2 (R04754, EC 1.3.8.7, 1.3.8.8, 1.3.99.-). Catalysed by acyl-CoA dehydrogenase: CVS48_01205, CVS48_09765, CVS48_11225, CVS48_17050, CVS48_19505, CVS48_23445; long-chain-acyl-CoA dehydrogenase: CVS48_25880; acyl-CoA dehydrogenase: CVS48_23840.
Step 14: trans-Dec-2-enoyl-CoA <=> (S)-Hydroxydecanoyl-CoA. (S)-Hydroxydecanoyl-CoA <=> trans-Dec-2-enoyl-CoA + H2O (R04744, EC 4.2.1.17). Catalysed by enoyl-CoA hydratase: CVS48_04135; 3-hydroxyacyl-CoA dehydrogenase / enoyl-CoA hydratase / 3-hydroxybutyryl-CoA epimerase: CVS48_23850.
Step 15: (S)-Hydroxydecanoyl-CoA <=> 3-Oxodecanoyl-CoA. (S)-Hydroxydecanoyl-CoA + NAD+ <=> 3-Oxodecanoyl-CoA + NADH + H+ (R04743, EC 1.1.1.35). Catalysed by 3-hydroxyacyl-CoA dehydrogenase: CVS48_20600, CVS48_23860, CVS48_25570.
Step 16: 3-Oxodecanoyl-CoA <=> Octanoyl-CoA + Acetyl-CoA. Octanoyl-CoA + Acetyl-CoA <=> CoA + 3-Oxodecanoyl-CoA (R03778, EC 2.3.1.16). Catalysed by acetyl-CoA acyltransferase: CVS48_08650, CVS48_20605, CVS48_21835, CVS48_23865.
Step 17: Octanoyl-CoA <=> trans-Oct-2-enoyl-CoA. Octanoyl-CoA + FAD <=> trans-Oct-2-enoyl-CoA + FADH2 (R03777, EC 1.3.8.7, 1.3.8.8, 1.3.99.-). Catalysed by acyl-CoA dehydrogenase: CVS48_01205, CVS48_09765, CVS48_11225, CVS48_17050, CVS48_19505, CVS48_23445; long-chain-acyl-CoA dehydrogenase: CVS48_25880; acyl-CoA dehydrogenase: CVS48_23840.
Step 18: trans-Oct-2-enoyl-CoA <=> (S)-3-Hydroxyoctanoyl-CoA. (S)-3-Hydroxyoctanoyl-CoA <=> trans-Oct-2-enoyl-CoA + H2O (R04746, EC 4.2.1.17). Catalysed by enoyl-CoA hydratase: CVS48_04135; 3-hydroxyacyl-CoA dehydrogenase / enoyl-CoA hydratase / 3-hydroxybutyryl-CoA epimerase: CVS48_23850.
Step 19: (S)-3-Hydroxyoctanoyl-CoA <=> 3-Oxooctanoyl-CoA. (S)-3-Hydroxyoctanoyl-CoA + NAD+ <=> 3-Oxooctanoyl-CoA + NADH + H+ (R04745, EC 1.1.1.35). Catalysed by 3-hydroxyacyl-CoA dehydrogenase / enoyl-CoA hydratase / 3-hydroxybutyryl-CoA epimerase: CVS48_23850; 3-hydroxyacyl-CoA dehydrogenase: CVS48_20600, CVS48_23860, CVS48_25570.
Step 20: 3-Oxooctanoyl-CoA <=> Hexanoyl-CoA + Acetyl-CoA. Hexanoyl-CoA + Acetyl-CoA <=> CoA + 3-Oxooctanoyl-CoA (R04747, EC 2.3.1.16). Catalysed by acetyl-CoA acyltransferase: CVS48_08650, CVS48_20605, CVS48_21835, CVS48_23865.
Step 21: Hexanoyl-CoA <=> trans-Hex-2-enoyl-CoA. Hexanoyl-CoA + FAD <=> trans-Hex-2-enoyl-CoA + FADH2 (R04751, EC 1.3.8.1, 1.3.8.7, 1.3.8.8, 1.3.99.-). Catalysed by butyryl-CoA dehydrogenase: CVS48_19990; acyl-CoA dehydrogenase: CVS48_01205, CVS48_09765, CVS48_11225, CVS48_17050, CVS48_19505, CVS48_23445; long-chain-acyl-CoA dehydrogenase: CVS48_25880; acyl-CoA dehydrogenase: CVS48_23840.
Step 22: trans-Hex-2-enoyl-CoA <=> (S)-Hydroxyhexanoyl-CoA. (S)-Hydroxyhexanoyl-CoA <=> trans-Hex-2-enoyl-CoA + H2O (R04749, EC 4.2.1.17). Catalysed by enoyl-CoA hydratase: CVS48_04135; 3-hydroxyacyl-CoA dehydrogenase / enoyl-CoA hydratase / 3-hydroxybutyryl-CoA epimerase: CVS48_23850.
Step 23: (S)-Hydroxyhexanoyl-CoA <=> 3-Oxohexanoyl-CoA. (S)-Hydroxyhexanoyl-CoA + NAD+ <=> 3-Oxohexanoyl-CoA + NADH + H+ (R04748, EC 1.1.1.35). Catalysed by 3-hydroxyacyl-CoA dehydrogenase / enoyl-CoA hydratase / 3-hydroxybutyryl-CoA epimerase: CVS48_23850; 3-hydroxyacyl-CoA dehydrogenase: CVS48_20600, CVS48_23860, CVS48_25570.
Step 24: 3-Oxohexanoyl-CoA <=> Butanoyl-CoA + Acetyl-CoA. Acetyl-CoA + Butanoyl-CoA <=> CoA + 3-Oxohexanoyl-CoA (R01177, EC 2.3.1.16, 2.3.1.9). Catalysed by acetyl-CoA C-acetyltransferase: CVS48_05515, CVS48_08650, CVS48_20605, CVS48_23430, CVS48_23845; acetyl-CoA acyltransferase: CVS48_08650, CVS48_20605, CVS48_21835, CVS48_23865.
Step 25: Butanoyl-CoA <=> Crotonoyl-CoA. Butanoyl-CoA + FAD <=> FADH2 + Crotonoyl-CoA (R01175, EC 1.3.8.1, 1.3.8.7, 1.3.99.-). Catalysed by butyryl-CoA dehydrogenase: CVS48_19990; acyl-CoA dehydrogenase: CVS48_01205, CVS48_09765, CVS48_11225, CVS48_17050, CVS48_19505, CVS48_23445; acyl-CoA dehydrogenase: CVS48_23840.
Step 26: Crotonoyl-CoA <=> (S)-3-Hydroxybutanoyl-CoA. (S)-3-Hydroxybutanoyl-CoA <=> Crotonoyl-CoA + H2O (R03026, EC 4.2.1.150, 4.2.1.17). Catalysed by enoyl-CoA hydratase: CVS48_04135; short-chain-enoyl-CoA hydratase: CVS48_08615, CVS48_24905, CVS48_25250; 3-hydroxyacyl-CoA dehydrogenase / enoyl-CoA hydratase / 3-hydroxybutyryl-CoA epimerase: CVS48_23850.
Step 27: (S)-3-Hydroxybutanoyl-CoA <=> Acetoacetyl-CoA. (S)-3-Hydroxybutanoyl-CoA + NAD+ <=> Acetoacetyl-CoA + NADH + H+ (R01975, EC 1.1.1.35). Catalysed by 3-hydroxyacyl-CoA dehydrogenase / enoyl-CoA hydratase / 3-hydroxybutyryl-CoA epimerase: CVS48_23850; 3-hydroxyacyl-CoA dehydrogenase: CVS48_20600, CVS48_23860, CVS48_25570.
Step 28: Acetoacetyl-CoA <=> Acetyl-CoA. 2 Acetyl-CoA <=> CoA + Acetoacetyl-CoA (R00238, EC 2.3.1.16, 2.3.1.9). Catalysed by acetyl-CoA C-acetyltransferase: CVS48_05515, CVS48_08650, CVS48_20605, CVS48_23430, CVS48_23845; acetyl-CoA acyltransferase: CVS48_08650, CVS48_20605, CVS48_21835, CVS48_23865.

Citrate cycle (TCA cycle, Krebs cycle) (module M00009, complete in this genome):
Step 1: Acetyl-CoA + Oxaloacetate <=> Citrate. Citrate + CoA <=> Acetyl-CoA + H2O + Oxaloacetate (R00351, EC 2.3.3.1, 2.3.3.5). Catalysed by citrate synthase: CVS48_09115, gltA (CVS48_27885); 2-methylcitrate synthase: CVS48_27930.
Step 2: Citrate <=> Isocitrate. Citrate <=> cis-Aconitate + H2O (R01325, EC 4.2.1.3). Catalysed by aconitate hydratase: acnA (CVS48_12260), acnA (CVS48_23530); aconitate hydratase 2 / 2-methylisocitrate dehydratase: acnB (CVS48_23475). Then: Isocitrate <=> cis-Aconitate + H2O (R01900, EC 4.2.1.3). Catalysed by aconitate hydratase: acnA; aconitate hydratase 2 / 2-methylisocitrate dehydratase: acnB. Alternatively: Citrate <=> Isocitrate (R01324, EC 4.2.1.3). Catalysed by aconitate hydratase: acnA; aconitate hydratase 2 / 2-methylisocitrate dehydratase: acnB.
Step 3: Isocitrate <=> 2-Oxoglutarate. Isocitrate + NADP+ <=> Oxalosuccinate + NADPH + H+ (R01899, EC 1.1.1.42). Catalysed by isocitrate dehydrogenase: CVS48_00350, CVS48_18030. Then: Oxalosuccinate <=> 2-Oxoglutarate + CO2 (R00268, EC 1.1.1.42). Catalysed by isocitrate dehydrogenase: CVS48_00350, CVS48_18030. Alternatively: Isocitrate + NADP+ <=> 2-Oxoglutarate + CO2 + NADPH + H+ (R00267, EC 1.1.1.42). Catalysed by isocitrate dehydrogenase: CVS48_00350, CVS48_18030.
Step 4: 2-Oxoglutarate + Enzyme N6-(lipoyl)lysine => [Dihydrolipoyllysine-residue succinyltransferase] S-succinyldihydrolipoyllysine. 2-Oxoglutarate + Thiamin diphosphate <=> 3-Carboxy-1-hydroxypropyl-ThPP + CO2 (R00621, EC 1.2.4.2). Catalysed by 2-oxoglutarate dehydrogenase E1 component: sucA (CVS48_27810). Then: 3-Carboxy-1-hydroxypropyl-ThPP + Enzyme N6-(lipoyl)lysine <=> [Dihydrolipoyllysine-residue succinyltransferase] S-succinyldihydrolipoyllysine + Thiamin diphosphate (R03316, EC 1.2.4.2). Catalysed by 2-oxoglutarate dehydrogenase E1 component: sucA. Alternatively: 2-Oxoglutarate + Enzyme N6-(lipoyl)lysine <=> [Dihydrolipoyllysine-residue succinyltransferase] S-succinyldihydrolipoyllysine + CO2 (R01700, EC 1.2.4.2). Catalysed by 2-oxoglutarate dehydrogenase E1 component: sucA.
Step 5: [Dihydrolipoyllysine-residue succinyltransferase] S-succinyldihydrolipoyllysine => Succinyl-CoA + Enzyme N6-(dihydrolipoyl)lysine. Succinyl-CoA + Enzyme N6-(dihydrolipoyl)lysine <=> CoA + [Dihydrolipoyllysine-residue succinyltransferase] S-succinyldihydrolipoyllysine (R02570, EC 2.3.1.61). Catalysed by 2-oxoglutarate dehydrogenase E2 component (dihydrolipoamide succinyltransferase): CVS48_27805.
Step 6: Enzyme N6-(dihydrolipoyl)lysine <=> Enzyme N6-(lipoyl)lysine. Enzyme N6-(dihydrolipoyl)lysine + NAD+ <=> Enzyme N6-(lipoyl)lysine + NADH + H+ (R07618, EC 1.8.1.4). Catalysed by dihydrolipoyl dehydrogenase: lpdA (CVS48_09270), lpdA (CVS48_16085), lpdA (CVS48_16690), CVS48_19750, lpdA (CVS48_27800).
Step 7: Succinyl-CoA <=> Succinate. ATP + Succinate + CoA <=> ADP + Orthophosphate + Succinyl-CoA (R00405, EC 6.2.1.5). Catalysed by succinyl-CoA synthetase alpha subunit: CVS48_26815; succinyl-CoA synthetase beta subunit: CVS48_26820. Alternatively: Succinyl-CoA + Acetate <=> Acetyl-CoA + Succinate (R10343, EC 2.8.3.18). Catalysed by succinyl-CoA:acetate CoA-transferase: CVS48_14270.
Step 8: Succinate <=> Fumarate. Quinone + Succinate <=> Hydroquinone + Fumarate (R02164, EC 1.3.5.1). Catalysed by succinate dehydrogenase flavoprotein subunit: CVS48_27900; succinate dehydrogenase iron-sulfur subunit: sdhB (CVS48_27895); succinate dehydrogenase cytochrome b subunit: sdhC (CVS48_27910); succinate dehydrogenase membrane anchor subunit: sdhD (CVS48_27905).
Step 9: Fumarate <=> (S)-Malate. (S)-Malate <=> Fumarate + H2O (R01082, EC 4.2.1.2). Catalysed by fumarate hydratase, class I: CVS48_01935, CVS48_11805; fumarate hydratase, class II: fumC (CVS48_01790).
Step 10: (S)-Malate <=> Oxaloacetate. (S)-Malate + NAD+ <=> Oxaloacetate + NADH + H+ (R00342, EC 1.1.1.37). Catalysed by malate dehydrogenase: CVS48_27920.

De novo purine biosynthesis, PRPP + glutamine => IMP (module M00048, complete in this genome):
Step 1: 5-Phospho-alpha-D-ribose 1-diphosphate + L-Glutamine <=> 5-Phosphoribosylamine. 5-Phosphoribosylamine + Diphosphate + L-Glutamate <=> L-Glutamine + 5-Phospho-alpha-D-ribose 1-diphosphate + H2O (R01072, EC 2.4.2.14). Catalysed by amidophosphoribosyltransferase: CVS48_17085.
Step 2: 5-Phosphoribosylamine <=> 5'-Phosphoribosylglycinamide. ATP + 5-Phosphoribosylamine + Glycine <=> ADP + Orthophosphate + 5'-Phosphoribosylglycinamide (R04144, EC 6.3.4.13). Catalysed by phosphoribosylamine---glycine ligase: CVS48_14345.
Step 3: 5'-Phosphoribosylglycinamide <=> 5'-Phosphoribosyl-N-formylglycinamide. 10-Formyltetrahydrofolate + 5'-Phosphoribosylglycinamide <=> Tetrahydrofolate + 5'-Phosphoribosyl-N-formylglycinamide (R04325, EC 2.1.2.2). Catalysed by phosphoribosylglycinamide formyltransferase 1: CVS48_22240. Alternatively: Formate + ATP + 5'-Phosphoribosylglycinamide <=> ADP + Orthophosphate + 5'-Phosphoribosyl-N-formylglycinamide (R06974, EC 6.3.1.21). Catalysed by phosphoribosylglycinamide formyltransferase 2: CVS48_07780.
Step 4: 5'-Phosphoribosyl-N-formylglycinamide <=> 2-(Formamido)-N1-(5'-phosphoribosyl)acetamidine. ATP + 5'-Phosphoribosyl-N-formylglycinamide + L-Glutamine + H2O <=> ADP + Orthophosphate + 2-(Formamido)-N1-(5'-phosphoribosyl)acetamidine + L-Glutamate (R04463, EC 6.3.5.3). Catalysed by phosphoribosylformylglycinamidine synthase: CVS48_21295.
Step 5: 2-(Formamido)-N1-(5'-phosphoribosyl)acetamidine <=> Aminoimidazole ribotide. ATP + 2-(Formamido)-N1-(5'-phosphoribosyl)acetamidine <=> ADP + Orthophosphate + Aminoimidazole ribotide (R04208, EC 6.3.3.1). Catalysed by phosphoribosylformylglycinamidine cyclo-ligase: CVS48_01820.
Step 6: Aminoimidazole ribotide <=> 5-Carboxyamino-1-(5-phospho-D-ribosyl)imidazole. ATP + Aminoimidazole ribotide + HCO3- <=> ADP + Orthophosphate + 5-Carboxyamino-1-(5-phospho-D-ribosyl)imidazole (R07404, EC 6.3.4.18). Catalysed by 5-(carboxyamino)imidazole ribonucleotide synthase: CVS48_13425.
Step 7: 5-Carboxyamino-1-(5-phospho-D-ribosyl)imidazole <=> 1-(5-Phospho-D-ribosyl)-5-amino-4-imidazolecarboxylate (R07405, EC 5.4.99.18). Catalysed by 5-(carboxyamino)imidazole ribonucleotide mutase: purE (CVS48_13420).
Step 8: 1-(5-Phospho-D-ribosyl)-5-amino-4-imidazolecarboxylate <=> 1-(5'-Phosphoribosyl)-5-amino-4-(N-succinocarboxamide)-imidazole. ATP + 1-(5-Phospho-D-ribosyl)-5-amino-4-imidazolecarboxylate + L-Aspartate <=> ADP + Orthophosphate + 1-(5'-Phosphoribosyl)-5-amino-4-(N-succinocarboxamide)-imidazole (R04591, EC 6.3.2.6). Catalysed by phosphoribosylaminoimidazole-succinocarboxamide synthase: CVS48_13410.
Step 9: 1-(5'-Phosphoribosyl)-5-amino-4-(N-succinocarboxamide)-imidazole <=> 1-(5'-Phosphoribosyl)-5-amino-4-imidazolecarboxamide. 1-(5'-Phosphoribosyl)-5-amino-4-(N-succinocarboxamide)-imidazole <=> Fumarate + 1-(5'-Phosphoribosyl)-5-amino-4-imidazolecarboxamide (R04559, EC 4.3.2.2). Catalysed by adenylosuccinate lyase: purB (CVS48_11635), CVS48_26590.
Step 10: 1-(5'-Phosphoribosyl)-5-amino-4-imidazolecarboxamide <=> 1-(5'-Phosphoribosyl)-5-formamido-4-imidazolecarboxamide. 10-Formyltetrahydrofolate + 1-(5'-Phosphoribosyl)-5-amino-4-imidazolecarboxamide <=> Tetrahydrofolate + 1-(5'-Phosphoribosyl)-5-formamido-4-imidazolecarboxamide (R04560, EC 2.1.2.3). Catalysed by phosphoribosylaminoimidazolecarboxamide formyltransferase / IMP cyclohydrolase: purH (CVS48_01415).
Step 11: 1-(5'-Phosphoribosyl)-5-formamido-4-imidazolecarboxamide <=> IMP. IMP + H2O <=> 1-(5'-Phosphoribosyl)-5-formamido-4-imidazolecarboxamide (R01127, EC 3.5.4.10). Catalysed by phosphoribosylaminoimidazolecarboxamide formyltransferase / IMP cyclohydrolase: purH.

Valine/isoleucine biosynthesis, pyruvate => valine / 2-oxobutanoate => isoleucine (module M00019, complete in this genome):
Step 1: Pyruvate <=> (S)-2-Acetolactate. (S)-2-Acetolactate + CO2 <=> 2 Pyruvate (R00226, EC 2.2.1.6). Catalysed by acetolactate synthase I/II/III large subunit: ilvB (CVS48_00075), CVS48_02400, ilvB (CVS48_05750), CVS48_11440, CVS48_13485, CVS48_13555, CVS48_13935, CVS48_18235, CVS48_20175, CVS48_25020; acetolactate synthase I/III small subunit: CVS48_00070, CVS48_29125.
Step 2: (S)-2-Acetolactate <=> 3-Hydroxy-3-methyl-2-oxobutanoic acid (R05071, EC 1.1.1.86). Catalysed by ketol-acid reductoisomerase: CVS48_00065, CVS48_29120.
Step 3: 3-Hydroxy-3-methyl-2-oxobutanoic acid => (R)-2,3-Dihydroxy-3-methylbutanoate. (R)-2,3-Dihydroxy-3-methylbutanoate + NADP+ <=> 3-Hydroxy-3-methyl-2-oxobutanoic acid + NADPH + H+ (R04440, EC 1.1.1.86). Catalysed by ketol-acid reductoisomerase: CVS48_00065, CVS48_29120.
* Alternative to steps 2-3: (S)-2-Acetolactate => (R)-2,3-Dihydroxy-3-methylbutanoate. (R)-2,3-Dihydroxy-3-methylbutanoate + NADP+ <=> (S)-2-Acetolactate + NADPH + H+ (R04439, EC 1.1.1.86). Catalysed by ketol-acid reductoisomerase: CVS48_00065, CVS48_29120.
Step 4: (R)-2,3-Dihydroxy-3-methylbutanoate <=> 3-Methyl-2-oxobutanoic acid. (R)-2,3-Dihydroxy-3-methylbutanoate <=> 3-Methyl-2-oxobutanoic acid + H2O (R04441, EC 4.2.1.9). Catalysed by dihydroxy-acid dehydratase: ilvD (CVS48_02585), CVS48_09255.
Step 5: 3-Methyl-2-oxobutanoic acid <=> L-Valine. L-Valine + 2-Oxoglutarate <=> 3-Methyl-2-oxobutanoic acid + L-Glutamate (R01214, EC 2.6.1.42). Catalysed by branched-chain amino acid aminotransferase: CVS48_28495.
Step 6: New starting compound: 2-Oxobutanoate <=> (S)-2-Aceto-2-hydroxybutanoate. Pyruvate + 2-Oxobutanoate <=> (S)-2-Aceto-2-hydroxybutanoate + CO2 (R08648, EC 2.2.1.6). Catalysed by acetolactate synthase I/II/III large subunit: ilvB, CVS48_02400, CVS48_11440, CVS48_13485, CVS48_13555, CVS48_13935, CVS48_18235, CVS48_20175, CVS48_25020; acetolactate synthase I/III small subunit: CVS48_00070, CVS48_29125.
